Path2Models BMID000000141496: Terpenoid backbone biosynthesis
Organism: Leadbetterella byssophila (strain DSM 17132 / KACC 11308 / 4M15)
17 reactions and 22 genes.
The model assigns no subsystems; reactions are grouped by the KEGG pathway of their KEGG reaction, so a group may be only a fragment of its pathway. Arrows are two-way because the pipeline did not curate directions.

reaction | equation | compartment | EC | gene rule | PMID
Acetyl-CoA:acetyl-CoA C-acetyltransferase | CoA + acetoacetyl-CoA(4-) <=> 2 acetyl-CoA(4-) | intracellular | 2.3.1.16, 2.3.1.9 | Lbys_1761 or Lbys_3592 | -
1-Deoxy-D-xylulose-5-phosphate pyruvate-lyase (carboxylating) | H(+) + pyruvate + D-glyceraldehyde 3-phosphate <=> CO(2) + 1-deoxy-D-xylulose 5-phosphate(2-) | intracellular | 2.2.1.7 | Lbys_1893 or MetaCyc_GHFA_1914_MONOMER | -
1-Deoxy-D-xylulose-5-phosphate isomeroreductase | H(+) + NADPH + 1-deoxy-D-xylulose 5-phosphate(2-) <=> 2-C-methyl-D-erythritol 4-phosphate(2-) + NADP(+) | intracellular | 1.1.1.267 | Lbys_2371 or MetaCyc_GHFA_2399_MONOMER | -
CTP: 2-C-Methyl-D-erythritol 4-phosphate cytidylyltransferase | H(+) + diphosphate(3-) + 4-CDP-2-C-methyl-D-erythritol(2-) <=> H(+) + 2-C-methyl-D-erythritol 4-phosphate(2-) + CTP(3-) | intracellular | 2.7.7.60 | Lbys_0452 or MetaCyc_GHFA_460_MONOMER | -
dimethyallyl diphosphate:NADP+ oxidoreductase | Dimethylallyl diphosphate + H2O + NADP(+) <=> H(+) + NADPH + 1-hydroxy-2-methyl-2-(E)-butenyl 4-diphosphate | intracellular | 1.17.1.2 | Lbys_2861 or MetaCyc_GHFA_2908_MONOMER | -
(E)-4-hydroxy-3-methylbut-2-en-1-yl-diphosphate:oxidized ferredoxin oxidoreductase (hydrating) | H(+) + 2-C-methyl-D-erythritol 2,4-cyclic diphosphate(2-) + 2 reduced ferredoxin <=> 2 oxidized ferredoxin + H2O + 1-hydroxy-2-methyl-2-(E)-butenyl 4-diphosphate | intracellular | 1.17.7.1 | Lbys_1124 or MetaCyc_GHFA_1141_MONOMER | -
R08210 | Dimethylallyl diphosphate + H2O + NAD(+) <=> H(+) + NADH(2-) + 1-hydroxy-2-methyl-2-(E)-butenyl 4-diphosphate | intracellular | 1.17.1.2 | Lbys_2861 | -
isopentenyl-diphosphate:NAD(P)+ oxidoreductase | H2O + NADP(+) + Isopentenyl diphosphate <=> H(+) + NADPH + 1-hydroxy-2-methyl-2-(E)-butenyl 4-diphosphate | intracellular | 1.17.1.2 | Lbys_2861 or MetaCyc_GHFA_2908_MONOMER | -
isopentenyl-diphosphate:NAD+ oxidoreductase | H2O + NAD(+) + Isopentenyl diphosphate <=> H(+) + NADH(2-) + 1-hydroxy-2-methyl-2-(E)-butenyl 4-diphosphate | intracellular | 1.17.1.2 | Lbys_2861 | -
ATP:4-(Cytidine 5'-diphospho)-2-C-methyl-D-erythritol 2-phosphotransferase | H(+) + 4-CDP-2-C-methyl-D-erythritol 2-phosphate + ADP <=> 4-CDP-2-C-methyl-D-erythritol(2-) + ATP | intracellular | 2.7.1.148 | Lbys_3350 or MetaCyc_GHFA_3402_MONOMER | -
2-Phospho-4-(cytidine 5'-diphospho)-2-C-methyl-D-erythritol CMP-lyase (cyclizing) | 4-CDP-2-C-methyl-D-erythritol 2-phosphate <=> 2-C-methyl-D-erythritol 2,4-cyclic diphosphate(2-) + CMP | intracellular | 4.6.1.12 | Lbys_0245 or MetaCyc_GHFA_246_MONOMER | -
Isopentenyl-diphosphate delta3-delta2-isomerase | Dimethylallyl diphosphate <=> Isopentenyl diphosphate | intracellular | 5.3.3.2 | Lbys_2872 or MetaCyc_GHFA_2920_MONOMER | -
GPPSYN-RXN | Dimethylallyl diphosphate + Isopentenyl diphosphate <=> Geranyl diphosphate + diphosphate(3-) | intracellular | 2.5.1.1, 2.5.1.10, 2.5.1.29 | Lbys_3438 | -
Geranyl-diphosphate:isopentenyl-diphosphate geranyltrans-transferase | Geranyl diphosphate + Isopentenyl diphosphate <=> diphosphate(3-) + Farnesyl diphosphate | intracellular | 2.5.1.1, 2.5.1.10, 2.5.1.29 | Lbys_3438 | -
(2E,6E)-farnesyl-diphosphate:isopentenyl-diphosphate cistransferase (adding 8 isopentenyl units) | Farnesyl diphosphate + 8 Isopentenyl diphosphate <=> 8 diphosphate(3-) + Undecaprenyl diphosphate | intracellular | 2.5.1.31 | Lbys_3170 or MetaCyc_GHFA_3221_MONOMER | -
trans,trans-Farnesyl-diphosphate:isopentenyl-diphosphate farnesyltranstransferase | Farnesyl diphosphate + Isopentenyl diphosphate <=> diphosphate(3-) + Geranylgeranyl diphosphate | intracellular | 2.5.1.29 | Lbys_3438 | -
(2E,6E)-farnesyl-diphosphate:isopentenyl-diphosphate farnesyltranstransferase (adding 5 isopentenyl units) | Farnesyl diphosphate + 5 Isopentenyl diphosphate <=> 5 diphosphate(3-) + all-trans-Octaprenyl diphosphate | intracellular | 2.5.1.90 | Lbys_2917 | -